Gut microbiome atlas model msp_0483: Reactions with no subsystem (part 3 of 3)
Organism: Veillonella sp. CAG:933 (metagenomic species pangenome msp_0483)
502 reactions.

335. beta-glucosidase, EC 3.2.1.21
   H2O + beta-Methylglucoside <-> D-Glucose + Methanol  (cytosol)

336. Hydorogen-peroxide:hydrogen-peroxide oxidoreductase, EC 1.11.1.6, 1.11.1.7
   H2O2 + Methanol -> 2 H2O + Formaldehyde  (cytosol)

337. Protein-L-glutamate-O4-methyl-ester acylhydrolase, EC 3.1.1.61
   H2O + Protein glutamate methyl ester <-> H+ + Methanol + Protein glutamate  (cytosol)

338. S-Adenosyl-L-methionine:protein-L-glutamate O-methyltransferase, EC 2.1.1.80
   S-Adenosyl-L-methionine + Protein glutamate -> S-Adenosyl-homocysteine + Protein glutamate methyl ester  (cytosol)

339. rxn06889, EC 1.1.1.1
   cis-3-Chloro-2-propene-1-ol -> 2 H+ + cis-3-Chloroallyl aldehyde  (cytosol)

340. Formyl-L-methionyl peptide amidohydrolase, EC 3.5.1.88
   H2O + Formyl-L-methionyl peptide <-> Formate + H+ + Methionyl peptide  (cytosol)

341. rubredoxin:superoxide oxidoreductase, EC 1.15.1.2
   2 H+ + O2- + Reduced rubredoxin <-> H2O2 + Oxidized rubredoxin  (cytosol)

342. N-carbamoyl-L-amino acid amidohydrolase, EC 3.5.1.87
   H2O + H+ + N-Carbamoyl-L-amino acid <-> CO2 + NH3 + L-Amino acid  (cytosol)

343. rxn07056, EC 3.5.1.1, 3.5.1.2, 3.5.1.3, 3.5.1.4, 3.5.1.5, 3.5.1.6, 3.5.1.12, 3.5.1.19, 3.5.1.20, 3.5.1.29, 3.5.1.30, 3.5.1.35, 3.5.1.38, 3.5.1.42, 3.5.1.43, 3.5.1.44
   H2O + Amide -> NH3 + Carboxylic acid  (cytosol)

344. NADH:quinone oxidoreductase, EC 1.6.5.2
   NADH + H+ + Chinone -> NAD + Quinol  (cytosol)

345. rxn07846, EC 4.6.1.-
   2 GTP <-> 2 PPi + cdiGMP  (cytosol)

346. 3-oxoacyl-[acyl-carrier-protein] reductase (n-C12:1), EC 1.1.1.100
   NADPH + H+ + 3-oxo-cis-dodec-5-enoyl-[acyl-carrier protein] -> NADP + (R)-3-hydroxy-cis-dodec-5-enoyl-[acyl-carrier protein]  (cytosol)

347. 3-oxoacyl-[acyl-carrier-protein] reductase (n-C14:1), EC 1.1.1.100
   NADPH + H+ + 3-oxo-cis-myristol-7-eoyl-[acyl-carrier protein] -> NADP + (R)-3-hydroxy-cis-myristol-7-eoyl-[acyl-carrier protein]  (cytosol)

348. 3-oxoacyl-[acyl-carrier-protein] reductase (n-C16:1), EC 1.1.1.100
   NADPH + H+ + 3-oxo-cis-palm-9-eoyl-[acyl-carrier protein] -> NADP + (R)-3-hydroxy-cis-palm-9-eoyl-[acyl-carrier protein]  (cytosol)

349. 3-oxoacyl-[acyl-carrier-protein] reductase (n-C18:0), EC 1.1.1.100
   NADPH + H+ + 3-Oxooctadecanoyl-[acyl-carrier protein] -> NADP + R-3-Hydroxyoctadecanoyl-acyl-carrierprotein-  (cytosol)

350. 3-oxoacyl-[acyl-carrier-protein] reductase (n-C18:1), EC 1.1.1.100
   NADPH + H+ + 3-oxo-cis-vacc-11-enoyl-[acyl-carrier protein] -> NADP + (R)-3-hydroxy-cis-vacc-11-enoyl-[acyl-carrier protein]  (cytosol)

351. 3-oxoacyl-[acyl-carrier-protein] reductase (n-C4:0), EC 1.1.1.100
   NADPH + H+ + Acetoacetyl-ACP -> NADP + (R)-3-Hydroxyacyl-[acyl-carrier protein]  (cytosol)

352. 4-amino-2-methyl-5-phosphomethylpyrimidine synthetase
   H2O + NAD + AIR -> NADH + 2 Formate + 4 H+ + 4-Amino-5-phosphomethyl-2-methylpyrimidine  (cytosol)

353. Biotin synthase, EC 2.8.1.6
   S-Adenosyl-L-methionine + S + Dethiobiotin -> L-Methionine + H+ + BIOT + 5'-Deoxyadenosine  (cytosol)

354. cyclopropane fatty acid synthase (Phosphatidylglycerol, n-C16:0), EC 2.1.1.79
   2 S-Adenosyl-L-methionine + Phosphatidylglycerol dihexadec-9-enoyl -> 2 S-Adenosyl-homocysteine + 2 H+ + cyclopropane phosphatidylglycerol dihexadec-9,10-cyclo-anoyl  (cytosol)

355. cyclopropane fatty acid synthase (Phosphatidylglycerol, n-C18:0), EC 2.1.1.79
   2 S-Adenosyl-L-methionine + Phosphatidylglycerol dioctadec-11-enoyl -> 2 S-Adenosyl-homocysteine + 2 H+ + cyclopropane phosphatidylglycerol dioctadec-11,12-cyclo-anoyl  (cytosol)

356. diacylglycerol kinase (n-C12:0), EC 2.7.1.107
   ATP + 1,2-Diacyl-sn-glycerol didodecanoyl -> ADP + 1,2-didodecanoyl-sn-glycerol 3-phosphate  (cytosol)

357. diacylglycerol kinase (n-C14:0), EC 2.7.1.107
   ATP + 1,2-Diacyl-sn-glycerol ditetradecanoyl -> ADP + 1,2-ditetradecanoyl-sn-glycerol 3-phosphate  (cytosol)

358. diacylglycerol kinase (n-C14:1), EC 2.7.1.107
   ATP + 1,2-Diacyl-sn-glycerol ditetradec-7-enoyl -> ADP + 1,2-ditetradec-7-enoyl-sn-glycerol 3-phosphate  (cytosol)

359. diacylglycerol kinase (n-C16:0), EC 2.7.1.107
   ATP + 1,2-Diacyl-sn-glycerol dihexadecanoyl -> ADP + 1,2-dihexadecanoyl-sn-glycerol 3-phosphate  (cytosol)

360. diacylglycerol kinase (n-C16:1), EC 2.7.1.107
   ATP + 1,2-Diacyl-sn-glycerol dihexadec-9-enoyl -> ADP + 1,2-dihexadec-9-enoyl-sn-glycerol 3-phosphate  (cytosol)

361. diacylglycerol kinase (n-C18:0), EC 2.7.1.107
   ATP + 1,2-Diacyl-sn-glycerol dioctadecanoyl -> ADP + 1,2-dioctadecanoyl-sn-glycerol 3-phosphate  (cytosol)

362. diacylglycerol kinase (n-C18:1), EC 2.7.1.107
   ATP + 1,2-Diacyl-sn-glycerol dioctadec-11-enoyl -> ADP + 1,2-dioctadec-11-enoyl-sn-glycerol 3-phosphate  (cytosol)

363. enoyl-[acyl-carrier-protein] reductase (NADH) (n-C12:1), EC 1.3.1.9
   NADH + H+ + trans-3-cis-5-dodecenoyl-[acyl-carrier protein] -> NAD + cis-dodec-5-enoyl-[acyl-carrier protein]  (cytosol)

364. enoyl-[acyl-carrier-protein] reductase (NADH) (n-C14:1), EC 1.3.1.9
   NADH + H+ + trans-3-cis-7-myristoleoyl-[acyl-carrier protein] -> NAD + Tetradecenoyl-ACP  (cytosol)

365. fatty-acyl-ACP hydrolase, EC 3.1.2.14
   H2O + Tetradecenoyl-ACP -> H+ + ACP + tetradecenoate  (cytosol)

366. enoyl-[acyl-carrier-protein] reductase (NADH) (n-C16:1), EC 1.3.1.9
   NADH + H+ + trans-3-cis-9-palmitoleoyl-[acyl-carrier protein] -> NAD + Hexadecenoyl-ACP  (cytosol)

367. fatty-acyl-ACP hydrolase, EC 3.1.2.14
   H2O + Hexadecenoyl-ACP -> H+ + ACP + hexadecenoate  (cytosol)

368. enoyl-[acyl-carrier-protein] reductase (NADH) (n-C18:0), EC 1.3.1.9
   NADH + H+ + trans-octadec-2-enoyl-[acyl-carrier protein] -> NAD + Octadecanoyl-ACP  (cytosol)

369. enoyl-[acyl-carrier-protein] reductase (NADH) (n-C18:1), EC 1.3.1.9
   NADH + H+ + trans-3-cis-11-vacceoyl-[acyl-carrier protein] -> NAD + Octadecenoyl-ACP  (cytosol)

370. fatty-acyl-ACP hydrolase, EC 3.1.2.14
   H2O + Octadecenoyl-ACP -> H+ + ACP + octadecenoate  (cytosol)

371. 3-hydroxyacyl-CoA dehydratase (3-hydroxyoctadecanoyl-CoA), EC 4.2.1.17
   H2O + (2E)-Octadecenoyl-CoA -> (S)-3-Hydroxyoctadecanoyl-CoA  (cytosol)

372. fatty-acid-CoA ligase (decanoate transport via vectoral Co-A coupling), EC 6.2.1.3
   ATP + CoA + H+ + Decanoate -> PPi + AMP + Decanoyl-CoA  (cytosol)

373. fatty-acid-CoA ligase (hexanoate transport via vectoral Co-A coupling), EC 6.2.1.3
   ATP + CoA + H+ + Hexanoate -> PPi + AMP + Hexanoyl-CoA  (cytosol)

374. fatty-acid-CoA ligase (octanoate transport via vectoral Co-A coupling), EC 6.2.1.3
   ATP + CoA + H+ + octanoate -> PPi + AMP + Octanoyl-CoA  (cytosol)

375. Glycerophosphodiester phosphodiesterase (Glycerophosphoserine), EC 3.1.4.46
   H2O + Glycerophosphoserine -> L-Serine + Glycerol-3-phosphate  (cytosol)

376. Lysyl-tRNA synthetase, EC 6.1.1.6
   ATP + L-Lysine + H+ + tRNA(Lys) -> PPi + AMP + L-Lysine-tRNA (Lys)  (cytosol)

377. murein L,D-carboxypeptidase (murein5px4p) (periplasm), EC 3.4.17.13
   H2O + two disacharide linked murein units, pentapeptide crosslinked tetrapeptide (A2pm->D-ala) (middle of chain) <-> Ala-Ala + two disacharide linked murein units, tripeptide crosslinked tetrapeptide (A2pm->D-ala) (middle of chain)  (cytosol)

378. murein L,D-carboxypeptidase (murein5p5p) (periplasm), EC 3.4.17.13
   H2O + two linked disacharide pentapeptide murein units (uncrosslinked, middle of chain) <-> Ala-Ala + two linked disacharide pentapeptide and tripeptide murein units (uncrosslinked, middle of chain)  (cytosol)

379. murein L,D-carboxypeptidase (murein5px3p) (periplasm), EC 3.4.17.13
   H2O + two disacharide linked murein units, pentapeptide corsslinked tripeptide (A2pm->A2pm) (middle of chain) <-> Ala-Ala + two disacharide linked murein units, tripeptide crosslinked tripeptide (A2pm->A2pm) (middle of chain)  (cytosol)

380. 5'-nucleotidase (dIMP), EC 3.1.3.5
   H2O + dIMP -> Phosphate + H+ + Deoxyinosine  (cytosol)

381. Nucleoside triphosphate tripolyhydrolase, EC 3.1.5.1
   H2O + GTP -> H+ + Guanosine + Triphosphate  (cytosol)

382. Phospholipase A1 (phosphatidylglycerol, n-C12:0) (periplasm), EC 3.1.1.32
   H2O + Phosphatidylglycerol didodecanoyl -> H+ + ddca + 2-Acyl-sn-glycero-3-phosphoglycerol dodecanoyl  (cytosol)

383. Lysophospholipase L2 (2-acylglycerophosphoglycerol, n-C12:0), EC 3.1.1.5
   H2O + 2-Acyl-sn-glycero-3-phosphoglycerol dodecanoyl -> H+ + ddca + Glycerophosphoglycerol  (cytosol)

384. Glycerophosphodiester phosphodiesterase (Glycerophosphoglycerol), EC 3.1.4.46
   H2O + Glycerophosphoglycerol -> Glycerol-3-phosphate + Glycerol  (cytosol)

385. Phospholipase A1 (phosphatidylglycerol, n-C14:0) (periplasm), EC 3.1.1.32
   H2O + Phosphatidylglycerol ditetradecanoyl -> H+ + Myristic acid + 2-Acyl-sn-glycero-3-phosphoglycerol tetradecanoyl  (cytosol)

386. Lysophospholipase L2 (2-acylglycerophosphoglycerol, n-C14:0), EC 3.1.1.5
   H2O + 2-Acyl-sn-glycero-3-phosphoglycerol tetradecanoyl -> H+ + Glycerophosphoglycerol + Myristic acid  (cytosol)

387. Phospholipase A1 (phosphatidylglycerol, n-C14:1) (periplasm), EC 3.1.1.32
   H2O + Phosphatidylglycerol ditetradec-7-enoyl -> H+ + tetradecenoate + 2-Acyl-sn-glycero-3-phosphoglycerol tetradec-7-enoyl  (cytosol)

388. Lysophospholipase L2 (2-acylglycerophosphoglycerol, n-C14:1), EC 3.1.1.5
   H2O + 2-Acyl-sn-glycero-3-phosphoglycerol tetradec-7-enoyl -> H+ + Glycerophosphoglycerol + tetradecenoate  (cytosol)

389. Phospholipase A1 (phosphatidylglycerol, n-C16:0) (periplasm), EC 3.1.1.32
   H2O + Phosphatidylglycerol dihexadecanoyl -> H+ + Palmitate + 2-Acyl-sn-glycero-3-phosphoglycerol hexadecanoyl  (cytosol)

390. Lysophospholipase L2 (2-acylglycerophosphoglycerol, n-C16:0), EC 3.1.1.5
   H2O + 2-Acyl-sn-glycero-3-phosphoglycerol hexadecanoyl -> H+ + Palmitate + Glycerophosphoglycerol  (cytosol)

391. Phospholipase A1 (phosphatidylglycerol, n-C16:1) (periplasm), EC 3.1.1.32
   H2O + Phosphatidylglycerol dihexadec-9-enoyl -> H+ + hexadecenoate + 2-Acyl-sn-glycero-3-phosphoglycerol hexadec-9-enoyl  (cytosol)

392. Lysophospholipase L2 (2-acylglycerophosphoglycerol, n-C16:1), EC 3.1.1.5
   H2O + 2-Acyl-sn-glycero-3-phosphoglycerol hexadec-9-enoyl -> H+ + Glycerophosphoglycerol + hexadecenoate  (cytosol)

393. Phospholipase A1 (phosphatidylglycerol, n-C18:0) (periplasm), EC 3.1.1.32
   H2O + Phosphatidylglycerol dioctadecanoyl -> H+ + ocdca + 2-Acyl-sn-glycero-3-phosphoglycerol octadecanoyl  (cytosol)

394. Lysophospholipase L2 (2-acylglycerophosphoglycerol, n-C18:0), EC 3.1.1.5
   H2O + 2-Acyl-sn-glycero-3-phosphoglycerol octadecanoyl -> H+ + ocdca + Glycerophosphoglycerol  (cytosol)

395. Phospholipase A1 (phosphatidylglycerol, n-C18:1) (periplasm), EC 3.1.1.32
   H2O + Phosphatidylglycerol dioctadec-11-enoyl -> H+ + octadecenoate + 2-Acyl-sn-glycero-3-phosphoglycerol octadec-11-enoyl  (cytosol)

396. Lysophospholipase L2 (2-acylglycerophosphoglycerol, n-C18:1), EC 3.1.1.5
   H2O + 2-Acyl-sn-glycero-3-phosphoglycerol octadec-11-enoyl -> H+ + Glycerophosphoglycerol + octadecenoate  (cytosol)

397. Phospholipase A2 (phosphatidylglycerol, n-C12:0) (periplasm), EC 3.1.1.4
   H2O + Phosphatidylglycerol didodecanoyl -> H+ + ddca + 1-Acyl-sn-glycero-3-phosphoglycerol dodecanoyl  (cytosol)

398. Lysophospholipase L1 (2-acylglycerophosphoglycerol, n-C12:0) (periplasm), EC 3.1.1.5
   H2O + 1-Acyl-sn-glycero-3-phosphoglycerol dodecanoyl -> H+ + ddca + Glycerophosphoglycerol  (cytosol)

399. Phospholipase A2 (phosphatidylglycerol, n-C14:0) (periplasm), EC 3.1.1.4
   H2O + Phosphatidylglycerol ditetradecanoyl -> H+ + Myristic acid + 1-Acyl-sn-glycero-3-phosphoglycerol tetradecanoyl  (cytosol)

400. Lysophospholipase L1 (2-acylglycerophosphoglycerol, n-C14:0) (periplasm), EC 3.1.1.5
   H2O + 1-Acyl-sn-glycero-3-phosphoglycerol tetradecanoyl -> H+ + Glycerophosphoglycerol + Myristic acid  (cytosol)

401. Phospholipase A2 (phosphatidylglycerol, n-C14:1) (periplasm), EC 3.1.1.4
   H2O + Phosphatidylglycerol ditetradec-7-enoyl -> H+ + tetradecenoate + 1-Acyl-sn-glycero-3-phosphoglycerol tetradec-7-enoyl  (cytosol)

402. Lysophospholipase L1 (2-acylglycerophosphoglycerol, n-C14:1) (periplasm), EC 3.1.1.5
   H2O + 1-Acyl-sn-glycero-3-phosphoglycerol tetradec-7-enoyl -> H+ + Glycerophosphoglycerol + tetradecenoate  (cytosol)

403. Phospholipase A2 (phosphatidylglycerol, n-C16:0) (periplasm), EC 3.1.1.4
   H2O + Phosphatidylglycerol dihexadecanoyl -> H+ + Palmitate + 1-Acyl-sn-glycero-3-phosphoglycerol hexadecanoyl  (cytosol)

404. Lysophospholipase L1 (2-acylglycerophosphoglycerol, n-C16:0) (periplasm), EC 3.1.1.5
   H2O + 1-Acyl-sn-glycero-3-phosphoglycerol hexadecanoyl -> H+ + Palmitate + Glycerophosphoglycerol  (cytosol)

405. Phospholipase A2 (phosphatidylglycerol, n-C16:1) (periplasm), EC 3.1.1.4
   H2O + Phosphatidylglycerol dihexadec-9-enoyl -> H+ + hexadecenoate + 1-Acyl-sn-glycero-3-phosphoglycerol hexadec-9-enoyl  (cytosol)

406. Lysophospholipase L1 (2-acylglycerophosphoglycerol, n-C16:1) (periplasm), EC 3.1.1.5
   H2O + 1-Acyl-sn-glycero-3-phosphoglycerol hexadec-9-enoyl -> H+ + Glycerophosphoglycerol + hexadecenoate  (cytosol)

407. Phospholipase A2 (phosphatidylglycerol, n-C18:0) (periplasm), EC 3.1.1.4
   H2O + Phosphatidylglycerol dioctadecanoyl -> H+ + ocdca + 1-Acyl-sn-glycero-3-phosphoglycerol octadecanoyl  (cytosol)

408. Lysophospholipase L1 (2-acylglycerophosphoglycerol, n-C18:0) (periplasm), EC 3.1.1.5
   H2O + 1-Acyl-sn-glycero-3-phosphoglycerol octadecanoyl -> H+ + ocdca + Glycerophosphoglycerol  (cytosol)

409. Phospholipase A2 (phosphatidylglycerol, n-C18:1) (periplasm), EC 3.1.1.4
   H2O + Phosphatidylglycerol dioctadec-11-enoyl -> H+ + octadecenoate + 1-Acyl-sn-glycero-3-phosphoglycerol octadec-11-enoyl  (cytosol)

410. Lysophospholipase L1 (2-acylglycerophosphoglycerol, n-C18:1) (periplasm), EC 3.1.1.5
   H2O + 1-Acyl-sn-glycero-3-phosphoglycerol octadec-11-enoyl -> H+ + Glycerophosphoglycerol + octadecenoate  (cytosol)

411. polyphosphate kinase, EC 2.7.4.1
   ATP + Phosphate + H+ <-> ADP + PPi  (cytosol)

412. protoporphyrinogen oxidase (aerobic), EC 1.3.3.4
   1.5 O2 + ProtoporphyrinogenIX -> 3 H2O + Protoporphyrin  (cytosol)

413. ferrochelatase
   Fe2+ + Protoporphyrin <-> Heme + 2 H+  (cytosol)

414. protoporphyrinogen oxidase (anaerobic), EC 1.3.3.4
   3 Fumarate + ProtoporphyrinogenIX -> 3 Succinate + Protoporphyrin  (cytosol)

415. Sulfate adenyltransferase, EC 2.7.7.4
   H2O + ATP + GTP + Sulfate -> Phosphate + PPi + GDP + APS  (cytosol)

416. 1,4-alpha-glucan branching enzyme, EC 2.4.1.18
   Amylose <-> Glycogen  (cytosol)

417. cpd00155 phosphorylase, EC 2.4.1.1
   Phosphate + H+ + Glycogen <-> Glucose-1-phosphate + glycogen(n-1)  (cytosol)

418. glycogen phosphorylase, EC 2.4.1.1
   Phosphate + H+ + branching glycogen <-> Glucose-1-phosphate + glycogen(n-1)branch  (cytosol)

419. glycogen synthase (UDPGlc), EC 2.4.1.11
   UDP-glucose + glycogen(n-1) <-> UDP + Glycogen  (cytosol)

420. 1,4-alpha-glucan branching enzyme (glycogen -> bglycogen), EC 2.4.1.18
   Glycogen <-> branching glycogen  (cytosol)

421. glutamate-5-semialdehyde dehydrogenase, EC 1.2.1.41
   NADH + L-Glutamyl 5-phosphate <-> NAD + Phosphate + L-Glutamate5-semialdehyde  (cytosol)

422. fatty-acid--CoA ligase (n-C26:0), peroxisomal, EC 6.2.1.3
   ATP + CoA + H+ + hexacosanoate -> PPi + AMP + Hexacosanoyl-CoA  (cytosol)

423. fatty-acid--CoA ligase (n-C24:0), peroxisomal, EC 6.2.1.3
   ATP + CoA + H+ + tetracosanoate -> PPi + AMP + Lignoceroyl-CoA  (cytosol)

424. fatty-acyl-ACP hydrolase, EC 3.1.2.14
   H2O + Octadecynoyl-ACP -> H+ + ACP + octadecynoate  (cytosol)

425. fatty-acid--CoA ligase (octadecynoate), EC 6.2.1.3
   ATP + CoA + H+ + octadecynoate -> PPi + AMP + Octadecynoyl-CoA  (cytosol)

426. 3-hydroxyacyl-CoA dehydratase (3-hydroxyhexacosyl-CoA), peroxisomal, EC 4.2.1.17
   H2O + trans-Hexacos-2-enoyl-CoA <-> (S)-3-Hydroxyhexacosyl-CoA  (cytosol)

427. biotin synthase, EC 2.8.1.6
   S + Dethiobiotin -> 2 H+ + BIOT  (cytosol)

428. mevalonate kinase (gtp), EC 2.7.1.36
   GTP + Mevalonic acid -> GDP + 5-phosphomevalonate  (cytosol)

429. cytosine 5-methyltransferase, EC 2.1.1.37
   S-Adenosyl-L-methionine + Cytosine -> S-Adenosyl-homocysteine + H+ + 5-Methylcytosine  (cytosol)

430. dihydroxy-acid dehydratase (2,3-dihydroxy-3-methylpentanoate), EC 4.2.1.9
   2,3-Dihydroxy-3-methylvalerate -> H2O + (R)-2-Oxo-3-methylpentanoate  (cytosol)

431. alpha-N-arabinofuranosidase, EC 3.2.1.55
   2 H2O + Arabinan <-> 3 L-Arabinose  (cytosol)

432. 3-phytase, EC 3.1.3.8
   H2O + Phytate -> Phosphate + H+ + Inositol 1,3,4,5,6-pentakisphosphate  (cytosol)

433. xylan 1,4-beta-xylosidase, EC 3.2.1.37
   H2O + 1,4-beta-D-Xylan <-> Xylose  (cytosol)

434. fatty-acid--CoA ligase (Iso-C16:1), EC 6.2.1.3
   ATP + CoA + Fatty acid (Iso-C16:1) -> PPi + AMP + Iso-C16:1 CoA  (cytosol)

435. fatty-acid--CoA ligase (anteiso-C17:1), EC 6.2.1.3
   ATP + CoA + Fatty acid (Anteiso-C17:1) -> PPi + AMP + Anteiso-C17:1 CoA  (cytosol)

436. fatty-acid--CoA ligase (Iso-C17:1), EC 6.2.1.3
   ATP + CoA + Fatty acid (Iso-C17:1) -> PPi + AMP + Iso-C17:1 CoA  (cytosol)

437. dCMP deaminase (CMP), EC 3.5.4.12
   H2O + CMP + H+ -> NH3 + UMP  (cytosol)

438. NAD kinase (GTP), EC 2.7.1.23
   NAD + GTP -> NADP + GDP  (cytosol)

439. NAD kinase (dGTP), EC 2.7.1.23
   NAD + dGTP -> NADP + dGDP  (cytosol)

440. NAD kinase (dTTP), EC 2.7.1.23
   NAD + TTP -> NADP + dTDP  (cytosol)

441. 2,3-diketo-5-methylthio-1-phosphopentane degradation reaction
   3 H2O + 2,3-diketo5-methylthio-1-phosphopentane -> Phosphate + Formate + 7 H+ + 4-methylthio 2-oxobutyrate  (cytosol)

442. cob(I)alamin adenosyltransferase, EC 2.5.1.17
   H2O + ATP + Cbl <-> Phosphate + PPi + Calomide  (cytosol)

443. CDP-glycerol:poly(glycerophosphate) glycerophosphotransferase, EC 2.7.8.12
   45 CDPglycerol + N-Acetyl-beta-D-mannosaminyl-1,4-N-acetyl-D- glucosaminyldiphosphoundecaprenol -> 45 CMP + Prenol-45n teichoic acid  (cytosol)

444. Poly(glycerol-phosphate) alpha-glucosyltransferase, EC 2.4.1.52
   45 UDP-glucose + Prenol-45n teichoic acid -> 45 UDP + Prenol-45n teichoic acid-glucose substituted  (cytosol)

445. isoheptadecanoyl-phosphatidylserine decarboxylase, EC 4.1.1.65
   CO2 + Diisoheptadecanoylphosphatidylethanolamine -> 2 H+ + Diisoheptadecanoylphosphatidylserine  (cytosol)

446. anteisoheptadecanoyl-phosphatidylserine decarboxylase, EC 4.1.1.65
   CO2 + Dianteisoheptadecanoylphosphatidylethanolamine -> 2 H+ + Dianteisoheptadecanoylphosphatidylserine  (cytosol)

447. isotetradecanoyl-phosphatidylserine decarboxylase, EC 4.1.1.65
   CO2 + Diisotetradecanoylphosphatidylethanolamine -> 2 H+ + Diisotetradecanoylphosphatidylserine  (cytosol)

448. isopentadecanoyl-phosphatidylserine decarboxylase, EC 4.1.1.65
   CO2 + Diisopentadecanoylphosphatidylethanolamine -> 2 H+ + Diisopentadecanoylphosphatidylserine  (cytosol)

449. anteisopentadecanoyl-phosphatidylserine decarboxylase, EC 4.1.1.65
   CO2 + Dianteisopentadecanoylphosphatidylethanolamine -> 2 H+ + Dianteisopentadecanoylphosphatidylserine  (cytosol)

450. isohexadecanoyl-phosphatidylserine decarboxylase, EC 4.1.1.65
   CO2 + Diisohexadecanoylphosphatidylethanolamine -> 2 H+ + Diisohexadecanoylphosphatidylserine  (cytosol)

451. isoheptadecanoyl-Diacylglycerol kinase, EC 2.7.1.107
   ATP + 1,2-Diisoheptadecanoyl-sn-glycerol -> ADP + 1,2-diisoheptadecanoyl-sn-glycerol 3-phosphate  (cytosol)

452. anteisoheptadecanoyl-Diacylglycerol kinase, EC 2.7.1.107
   ATP + 1,2-Dianteisoheptadecanoyl-sn-glycerol -> ADP + 1,2-dianteisoheptadecanoyl-sn-glycerol 3-phosphate  (cytosol)

453. isotetradecanoyl-Diacylglycerol kinase, EC 2.7.1.107
   ATP + 1,2-Diisotetradecanoyl-sn-glycerol -> ADP + 1,2-diisotetradecanoyl-sn-glycerol 3-phosphate  (cytosol)

454. isopentadecanoyl-Diacylglycerol kinase, EC 2.7.1.107
   ATP + 1,2-Diisopentadecanoyl-sn-glycerol -> ADP + 1,2-diisopentadecanoyl-sn-glycerol 3-phosphate  (cytosol)

455. anteisopentadecanoyl-Diacylglycerol kinase, EC 2.7.1.107
   ATP + 1,2-Dianteisopentadecanoyl-sn-glycerol -> ADP + 1,2-dianteisopentadecanoyl-sn-glycerol 3-phosphate  (cytosol)

456. isohexadecanoyl-Diacylglycerol kinase, EC 2.7.1.107
   ATP + 1,2-Diisohexadecanoyl-sn-glycerol -> ADP + 1,2-diisohexadecanoyl-sn-glycerol 3-phosphate  (cytosol)

457. palmitoyl-lipoteichoic acid synthesis (n=24), linked, unsubstituted, EC 2.7.8.12
   24 CDPglycerol + Diglucosyl-1,2 dipalmitoylglycerol -> 24 CMP + Palmitoyllipoteichoic acid (n=24), linked, unsubstituted  (cytosol)

458. palmitoyl-lipoteichoic acid synthesis (n=24), linked, glucose substituted, EC 2.4.1.52
   24 UDP-glucose + Palmitoyllipoteichoic acid (n=24), linked, unsubstituted -> 24 UDP + Palmitoyllipoteichoic acid (n=24), linked, glucose substituted  (cytosol)

459. myristoyl-lipoteichoic acid synthesis (n=24), linked, unsubstituted, EC 2.7.8.12
   24 CDPglycerol + Diglucosyl-1,2 dimyristoylglycerol -> 24 CMP + Myristoyllipoteichoic acid (n=24), linked, unsubstituted  (cytosol)

460. myristoyl-lipoteichoic acid synthesis (n=24), linked, glucose substituted, EC 2.4.1.52
   24 UDP-glucose + Myristoyllipoteichoic acid (n=24), linked, unsubstituted -> 24 UDP + Myristoyllipoteichoic acid (n=24), linked, glucose substituted  (cytosol)

461. stearoyl-lipoteichoic acid synthesis (n=24), linked, unsubstituted, EC 2.7.8.12
   24 CDPglycerol + Diglucosyl-1,2 distearoylglycerol -> 24 CMP + Stearoyllipoteichoic acid (n=24), linked, unsubstituted  (cytosol)

462. stearoyl-lipoteichoic acid synthesis (n=24), linked, glucose substituted, EC 2.4.1.52
   24 UDP-glucose + Stearoyllipoteichoic acid (n=24), linked, unsubstituted -> 24 UDP + Stearoyllipoteichoic acid (n=24), linked, glucose substituted  (cytosol)

463. isoheptadecanoyl-lipoteichoic acid synthesis (n=24), linked, unsubstituted, EC 2.7.8.12
   24 CDPglycerol + Diglucosyl-1,2 diisoheptadecanoylglycerol -> 24 CMP + Isoheptadecanoyllipoteichoic acid (n=24), linked, unsubstituted  (cytosol)

464. isoheptadecanoyl-lipoteichoic acid synthesis (n=24), linked, glucose substituted, EC 2.4.1.52
   24 UDP-glucose + Isoheptadecanoyllipoteichoic acid (n=24), linked, unsubstituted -> 24 UDP + Isoheptadecanoyllipoteichoic acid (n=24), linked, glucose substituted  (cytosol)

465. anteisoheptadecanoyl-lipoteichoic acid synthesis (n=24), linked, unsubstituted, EC 2.7.8.12
   24 CDPglycerol + Diglucosyl-1,2 dianteisoheptadecanoylglycerol -> 24 CMP + Anteisoheptadecanoyllipoteichoic acid (n=24), linked, unsubstituted  (cytosol)

466. anteisoheptadecanoyl-lipoteichoic acid synthesis (n=24), linked, glucose substituted, EC 2.4.1.52
   24 UDP-glucose + Anteisoheptadecanoyllipoteichoic acid (n=24), linked, unsubstituted -> 24 UDP + Anteisoheptadecanoyllipoteichoic acid (n=24), linked, glucose substituted  (cytosol)

467. isotetradecanoyl-lipoteichoic acid synthesis (n=24), linked, unsubstituted, EC 2.7.8.12
   24 CDPglycerol + Diglucosyl-1,2 diisotetradecanoylglycerol -> 24 CMP + Isotetradecanoyllipoteichoic acid (n=24), linked, unsubstituted  (cytosol)

468. isotetradecanoyl-lipoteichoic acid synthesis (n=24), linked, glucose substituted, EC 2.4.1.52
   24 UDP-glucose + Isotetradecanoyllipoteichoic acid (n=24), linked, unsubstituted -> 24 UDP + Isotetradecanoyllipoteichoic acid (n=24), linked, glucose substituted  (cytosol)

469. isopentadecanoyl-lipoteichoic acid synthesis (n=24), linked, unsubstituted, EC 2.7.8.12
   24 CDPglycerol + Diglucosyl-1,2 diisopentadecanoylglycerol -> 24 CMP + Isopentadecanoyllipoteichoic acid (n=24), linked, unsubstituted  (cytosol)

470. isopentadecanoyl-lipoteichoic acid synthesis (n=24), linked, glucose substituted, EC 2.4.1.52
   24 UDP-glucose + Isopentadecanoyllipoteichoic acid (n=24), linked, unsubstituted -> 24 UDP + Isopentadecanoyllipoteichoic acid (n=24), linked, glucose substituted  (cytosol)

471. anteisopentadecanoyl-lipoteichoic acid synthesis (n=24), linked, unsubstituted, EC 2.7.8.12
   24 CDPglycerol + Diglucosyl-1,2 dianteisopentadecanoylglycerol -> 24 CMP + Anteisopentadecanoyllipoteichoic acid (n=24), linked, unsubstituted  (cytosol)

472. anteisopentadecanoyl-lipoteichoic acid synthesis (n=24), linked, glucose substituted, EC 2.4.1.52
   24 UDP-glucose + Anteisopentadecanoyllipoteichoic acid (n=24), linked, unsubstituted -> 24 UDP + Anteisopentadecanoyllipoteichoic acid (n=24), linked, glucose substituted  (cytosol)

473. isohexadecanoyl-lipoteichoic acid synthesis (n=24), linked, unsubstituted, EC 2.7.8.12
   24 CDPglycerol + Diglucosyl-1,2 diisohexadecanoylglycerol -> 24 CMP + Isohexadecanoyllipoteichoic acid (n=24), linked, unsubstituted  (cytosol)

474. isohexadecanoyl-lipoteichoic acid synthesis (n=24), linked, glucose substituted, EC 2.4.1.52
   24 UDP-glucose + Isohexadecanoyllipoteichoic acid (n=24), linked, unsubstituted -> 24 UDP + Isohexadecanoyllipoteichoic acid (n=24), linked, glucose substituted  (cytosol)

475. fatty-acid--CoA ligase (Iso-C14:0), EC 6.2.1.3
   ATP + CoA + H+ + fa1 -> PPi + AMP + Iso-C14:0 CoA  (cytosol)

476. fatty-acid--CoA ligase (anteiso-C15:0), EC 6.2.1.3
   ATP + CoA + H+ + fa4 -> PPi + AMP + Anteiso-C15:0 CoA  (cytosol)

477. fatty-acid--CoA ligase (Iso-C15:0), EC 6.2.1.3
   ATP + CoA + H+ + fa3 -> PPi + AMP + Iso-C15:0 CoA  (cytosol)

478. fatty-acid--CoA ligase (Iso-C16:0), EC 6.2.1.3
   ATP + CoA + H+ + fa6 -> PPi + AMP + Iso-C16:0 CoA  (cytosol)

479. fatty-acid--CoA ligase (anteiso-C17:0), EC 6.2.1.3
   ATP + CoA + H+ + fa12 -> PPi + AMP + Anteiso-C17:0 CoA  (cytosol)

480. fatty-acid--CoA ligase (Iso-C17:0), EC 6.2.1.3
   ATP + CoA + H+ + fa11 -> PPi + AMP + Iso-C17:0 CoA  (cytosol)

481. 3-dehydroquinate dehydratase
   5-Dehydroquinate -> H2O + 5-Dehydroshikimate  (cytosol)

482. Shikimate:NADP+ 5-oxidoreductase, EC 1.1.1.25
   NADPH + H+ + 5-Dehydroshikimate -> NADP + Shikimate  (cytosol)

483. S-Adenosyl-L-methionine:tRNA (guanine-N1-)-methyltransferase, EC 2.1.1.31
   S-Adenosyl-L-methionine + tRNA guanine -> S-Adenosyl-homocysteine + H+ + tRNA containing N1-methylguanine  (cytosol)

484. S-Adenosyl-L-methionine:tRNA (guanine-N7-)-methyltransferase, EC 2.1.1.33
   S-Adenosyl-L-methionine + tRNA guanine -> S-Adenosyl-homocysteine + tRNA containing N7-methylguanine  (cytosol)

485. S-Adenosyl-L-methionine:tRNA (guanosine-2'-O-)-methyltransferase, EC 2.1.1.34
   S-Adenosyl-L-methionine + tRNA guanine -> S-Adenosyl-homocysteine + H+ + tRNA containing 2'-O-methylguanosine  (cytosol)

486. rxn11599, EC 3.5.2.6
   H2O + Penicillin G -> H+ + Benzylpenicilloic acid  (cytosol)

487. Plasmenylcholine 2-acylhydrolase, EC 3.1.1.4
   H2O + Plasmenylcholine -> Carboxylic acid + H+ + 1-Alkenylglycerophosphocholine  (cytosol)

488. 4-oxalmesaconate isomerase, EC 5.3.3.10
   4-oxalomesaconate (keto form) <-> 4-Carboxy-2-hydroxyhexa-2,4-dienedioate  (cytosol)

489. 4-Carboxy-2-oxo-3-hexenedioate delta2,delta4-2-oxo,delta3-isomerase, EC 5.3.3.10
   4-Carboxy-2-hydroxyhexa-2,4-dienedioate -> 4-Carboxy-2-oxo-3-hexenedioate  (cytosol)

490. 3-Hydroxybutyryl-CoA-hydratase
   H2O + Crotonyl-CoA <-> 3-Hydroxybutyryl-CoA  (cytosol)

491. 3-Hydroxybutyryl-CoA-reductase
   NAD + 3-Hydroxybutyryl-CoA <-> NADH + H+ + Acetoacetyl-CoA  (cytosol)

492. proline oxidase, EC 1.5.1.2
   L-Proline + Ubiquinone-8 -> H+ + 1-Pyrroline-5-carboxylate + Ubiquinol-8  (cytosol)

493. Peptidoglycan subunit synthesis
   2 Undecaprenyl-diphospho-N-acetylmuramoyl--N-acetylglucosamine-L-ala-D-glu-meso-2-6-diaminopimeloyl-D-ala-D-ala -> 2 H+ + 2 Bactoprenyl diphosphate + two linked disacharide pentapeptide murein units (uncrosslinked, middle of chain)  (cytosol)

494. [enzyme]-S-sulfanylcysteine:tRNA-uridine sulfurtransferase(ATP-hydrolysing), EC 2.8.1.4
   ATP + tRNA uridine + C15812 <-> PPi + AMP + C15811 + tRNA containing s2U  (cytosol)

495. D-gluconate:NADP+ 2-oxidoreductase, EC 1.1.1.215
   NADPH + H+ + 2-Keto-D-gluconic acid -> NADP + GLCN  (cytosol)

496. 3,4-dihydroxy-L-phenylalanine:oxygen 4,5-oxidoreductase(decyclizing), EC 1.13.11.-
   O2 + L-Dopa -> 4,5-seco-Dopa  (cytosol)

497. AMP,sulfite:(acceptor) oxidoreductase, EC 1.8.99.2
   AMP + Cytochrome c3+ + Selenite -> 2 H+ + Cytochrome c2+ + Adenylylselenate  (cytosol)

498. AMP,sulfite:(acceptor) oxidoreductase, EC 1.8.99.2
   2 Cytochrome c2+ + Adenylylselenate -> AMP + 2 Cytochrome c3+ + Selenite  (cytosol)

499. Nitrite:(acceptor) oxidoreductase, EC 1.7.99.4
   2 H+ + 2 Cytochrome c2+ + Nitrate -> H2O + Nitrite + 2 Cytochrome c3+  (cytosol)

500. ATP:adenylylsulfate 3'-phosphotransferase, EC 2.7.1.25
   ATP + Adenylylselenate <-> ADP + H+ + 3'-Phosphoadenylylselenate  (cytosol)

501. Alditol:NAD+ 1-oxidoreductase, EC 1.1.1.21
   NADH + H+ + Aldose -> NAD + Alditol  (cytosol)

502. Alditol:NADP+ 1-oxidoreductase, EC 1.1.1.21
   NADP + Alditol <-> NADPH + H+ + Aldose  (cytosol)